One subsystem of pair5_40-250GAP (csiro/PLUM), a genome-scale metabolic model of Pseudomonas aeruginosa PAO1: 4 reactions and 6 genes.
The model file names no subsystems; reactions are grouped by the subsystem or pathway that their identifiers have in BiGG, VMH, KEGG or MetaCyc, so a group may be only a fragment of its pathway.

- Allantoin + H2O -> Allantoate + H+ in the cytosol. allantoinase (EC 3.5.2.5), no gene assigned.
- Cyanate + 3 H+ + Bicarbonate -> 2 CO2 + Ammonium in the cytosol. Cyanate aminohydrolase (EC 4.2.1.104), encoded by cynS [PA2052].
- Ferrocytochrome c + 2 H+ + Nitrite -> Ferricytochrome c + H2O + Nitric oxide in the cytosol. nitrite reductase (NO forming), encoded by nirF [PA0516] and nirJ [PA0511] and nirL [PA0514] and nirS [PA0519].
- H2O + 2 H+ + (-)-Ureidoglycolate -> CO2 + Glyoxylate + 2 Ammonium in the cytosol. Ureidoglycolate hydrolase (EC 3.5.1.116, 3.5.3.19), encoded by PA1514.

Subsystem: Nitrogen metabolism